A KEGG organism pathway
Organism: Bremerella sp. P1 (Prokaryotes > Bacteria > Planctomycetota > Bremerella)
Projected from a reference pathway through KEGG orthologs, so not all of it need apply to this organism.

[Reaction sequence 1]
(1) L-Glutamyl-tRNA(Glu) => (S)-4-Amino-5-oxopentanoate. L-Glutamyl-tRNA(Glu) + NADPH + H+ <=> (S)-4-Amino-5-oxopentanoate + tRNA(Glu) + NADP+ (R04109, EC 1.2.1.70). Catalysed by glutamyl-tRNA reductase: hemA (PSR63_17410).
(2) (S)-4-Amino-5-oxopentanoate => 5-Aminolevulinate. 5-Aminolevulinate <=> (S)-4-Amino-5-oxopentanoate (R02272, EC 5.4.3.8). Catalysed by glutamate-1-semialdehyde 2,1-aminomutase: PSR63_21160, hemL (PSR63_23080).
(3) 5-Aminolevulinate => Porphobilinogen. 2 5-Aminolevulinate <=> Porphobilinogen + 2 H2O (R00036, EC 4.2.1.24). Catalysed by porphobilinogen synthase: hemB (PSR63_08345).
(4) Porphobilinogen => Hydroxymethylbilane. 4 Porphobilinogen + H2O <=> Hydroxymethylbilane + 4 Ammonia (R00084, EC 2.5.1.61). Catalysed by hydroxymethylbilane synthase: hemC (PSR63_15155).
(5) Hydroxymethylbilane => Uroporphyrinogen III. Hydroxymethylbilane <=> Uroporphyrinogen III + H2O (R03165, EC 4.2.1.75). Catalysed by uroporphyrinogen III methyltransferase / synthase: cobA (PSR63_02220).
(6) Uroporphyrinogen III => Coproporphyrinogen III. Uroporphyrinogen III <=> Coproporphyrinogen III + 4 CO2 (R03197, EC 4.1.1.37). Catalysed by uroporphyrinogen decarboxylase: hemE (PSR63_10540).
(7) Coproporphyrinogen III => Coproporphyrin III. Coproporphyrinogen III + 3 Oxygen <=> Coproporphyrin III + 3 Hydrogen peroxide (R04178, EC 1.3.3.15). Catalysed by protoporphyrinogen/coproporphyrinogen III oxidase: hemG (PSR63_19780).
(8) Coproporphyrin III => Fe-coproporphyrin III. Fe-coproporphyrin III + 2 H+ <=> Coproporphyrin III + Fe2+ (R11329, EC 4.99.1.9). Catalysed by protoporphyrin/coproporphyrin ferrochelatase: PSR63_14990.
(9) Fe-coproporphyrin III => Heme. Fe-coproporphyrin III + 2 Hydrogen peroxide <=> Heme + 2 CO2 + 4 H2O (R11522, EC 1.3.98.5). Catalysed by hydrogen peroxide-dependent heme synthase: PSR63_22225.

[Reaction sequence 2]
(1) UMP <=> UDP. ATP + UMP <=> ADP + UDP (R00158, EC 2.7.4.22). Catalysed by uridylate kinase: pyrH (PSR63_16670).
(2) UDP <=> UTP. ATP + UDP <=> ADP + UTP (R00156, EC 2.7.4.6). Catalysed by nucleoside-diphosphate kinase: ndk (PSR63_25790).
(3) UTP => CTP. ATP + UTP + Ammonia <=> ADP + Orthophosphate + CTP (R00571, EC 6.3.4.2). Catalysed by CTP synthase: PSR63_17765. Alternatively: ATP + UTP + L-Glutamine + H2O <=> ADP + Orthophosphate + CTP + L-Glutamate (R00573, EC 6.3.4.2). Catalysed by CTP synthase: PSR63_17765.
(4) CTP <=> CDP. ATP + CDP <=> ADP + CTP (R00570, EC 2.7.4.6). Catalysed by nucleoside-diphosphate kinase: ndk.

[Reaction sequence 3]
(1) L-Aspartate => Iminoaspartate. L-Aspartate + Oxygen <=> Iminoaspartate + Hydrogen peroxide (R00481, EC 1.4.3.16). Catalysed by L-aspartate oxidase: nadB (PSR63_03055).
(2) Iminoaspartate => Quinolinate. Quinolinate + 2 H2O + Orthophosphate <=> Iminoaspartate + Glycerone phosphate (R04292, EC 2.5.1.72). Catalysed by quinolinate synthase: nadA (PSR63_09995).
(3) Quinolinate => Nicotinate D-ribonucleotide. Nicotinate D-ribonucleotide + Diphosphate + CO2 <=> Quinolinate + 5-Phospho-alpha-D-ribose 1-diphosphate (R03348, EC 2.4.2.19). Catalysed by nicotinate-nucleotide pyrophosphorylase (carboxylating): nadC (PSR63_00770).
(4) Nicotinate D-ribonucleotide => Deamino-NAD+. ATP + Nicotinate D-ribonucleotide <=> Diphosphate + Deamino-NAD+ (R03005, EC 2.7.7.18). Catalysed by nicotinate-nucleotide adenylyltransferase: nadD (PSR63_03885).
(5) Deamino-NAD+ => NAD+. ATP + Deamino-NAD+ + L-Glutamine + H2O <=> AMP + Diphosphate + NAD+ + L-Glutamate (R00257, EC 6.3.5.1). Catalysed by NAD+ synthase (glutamine-hydrolysing): nadE (PSR63_22475).

[Reaction sequence 4]
(1) Pantothenate => D-4'-Phosphopantothenate. ATP + Pantothenate <=> ADP + D-4'-Phosphopantothenate (R03018, EC 2.7.1.33). Catalysed by type III pantothenate kinase: PSR63_10015.
(2) D-4'-Phosphopantothenate => (R)-4'-Phosphopantothenoyl-L-cysteine. CTP + D-4'-Phosphopantothenate + L-Cysteine <=> CMP + Diphosphate + (R)-4'-Phosphopantothenoyl-L-cysteine (R04231, EC 6.3.2.5). Catalysed by phosphopantothenoylcysteine decarboxylase / phosphopantothenate---cysteine ligase: PSR63_19920.
(3) (R)-4'-Phosphopantothenoyl-L-cysteine => Pantetheine 4'-phosphate. (R)-4'-Phosphopantothenoyl-L-cysteine <=> Pantetheine 4'-phosphate + CO2 (R03269, EC 4.1.1.36). Catalysed by phosphopantothenoylcysteine decarboxylase / phosphopantothenate---cysteine ligase: PSR63_19920.
(4) Pantetheine 4'-phosphate => Dephospho-CoA. ATP + Pantetheine 4'-phosphate <=> Diphosphate + Dephospho-CoA (R03035, EC 2.7.7.3). Catalysed by pantetheine-phosphate adenylyltransferase: coaD (PSR63_02245).
(5) Dephospho-CoA => CoA. ATP + Dephospho-CoA <=> ADP + CoA (R00130, EC 2.7.1.24). Catalysed by dephospho-CoA kinase: coaE (PSR63_04070).

[Reaction sequence 5]
(1) Pimeloyl-[acyl-carrier protein] => 8-Amino-7-oxononanoate. Pimeloyl-[acyl-carrier protein] + L-Alanine <=> 8-Amino-7-oxononanoate + Acyl-carrier protein + CO2 (R10124, EC 2.3.1.47). Catalysed by 8-amino-7-oxononanoate synthase: bioF (PSR63_14440).
(2) New starting compound: Pimeloyl-CoA => 8-Amino-7-oxononanoate. Pimeloyl-CoA + L-Alanine <=> 8-Amino-7-oxononanoate + CoA + CO2 (R03210, EC 2.3.1.47). Catalysed by 8-amino-7-oxononanoate synthase: bioF.
(3) 8-Amino-7-oxononanoate => 7,8-Diaminononanoate. S-Adenosyl-L-methionine + 8-Amino-7-oxononanoate <=> S-Adenosyl-4-methylthio-2-oxobutanoate + 7,8-Diaminononanoate (R03231, EC 2.6.1.62). Catalysed by adenosylmethionine---8-amino-7-oxononanoate aminotransferase: bioA (PSR63_05585).
(4) 7,8-Diaminononanoate => Dethiobiotin. ATP + 7,8-Diaminononanoate + CO2 <=> ADP + Orthophosphate + Dethiobiotin (R03182, EC 6.3.3.3). Catalysed by dethiobiotin synthetase: bioD (PSR63_10275).
(5) Dethiobiotin => Biotin. Dethiobiotin + Sulfur donor + 2 S-Adenosyl-L-methionine + 2 e- + 2 H+ <=> Biotin + 2 L-Methionine + 2 5'-Deoxyadenosine (R01078, EC 2.8.1.6). Catalysed by biotin synthase: bioB (PSR63_01100).

[Reaction sequence 6]
(1) GTP => (8S)-3',8-Cyclo-7,8-dihydroguanosine 5'-triphosphate. GTP + S-Adenosyl-L-methionine + Reduced acceptor <=> (8S)-3',8-Cyclo-7,8-dihydroguanosine 5'-triphosphate + 5'-Deoxyadenosine + L-Methionine + Acceptor (R09394, EC 4.1.99.22). Catalysed by GTP 3',8-cyclase: moaA (PSR63_21050).
(2) (8S)-3',8-Cyclo-7,8-dihydroguanosine 5'-triphosphate => Precursor Z. (8S)-3',8-Cyclo-7,8-dihydroguanosine 5'-triphosphate + H2O <=> Precursor Z + Diphosphate (R11372, EC 4.6.1.17). Catalysed by cyclic pyranopterin monophosphate synthase: moaC (PSR63_27630).
(3) Precursor Z => Molybdopterin. Precursor Z + 2 Thiocarboxy-[sulfur-carrier protein] <=> Molybdopterin + 2 Sulfur-carrier protein (R09395, EC 2.8.1.12). Catalysed by molybdopterin synthase catalytic subunit: PSR63_21055.
(4) Molybdopterin => Adenylated molybdopterin. ATP + Molybdopterin <=> Diphosphate + Adenylated molybdopterin (R09726, EC 2.7.7.75). Catalysed by molybdopterin adenylyltransferase: mog (PSR63_06890).
(5) Adenylated molybdopterin => Molybdoenzyme molybdenum cofactor. Adenylated molybdopterin + Molybdate <=> Molybdoenzyme molybdenum cofactor + AMP + H2O (R09735, EC 2.10.1.1). Catalysed by molybdopterin molybdotransferase: PSR63_11310.

[Reaction sequence 7]
(1) IMP => N6-(1,2-Dicarboxyethyl)-AMP. GTP + IMP + L-Aspartate <=> GDP + Orthophosphate + N6-(1,2-Dicarboxyethyl)-AMP (R01135, EC 6.3.4.4). Catalysed by adenylosuccinate synthase: PSR63_18160.
(2) N6-(1,2-Dicarboxyethyl)-AMP => AMP. N6-(1,2-Dicarboxyethyl)-AMP <=> Fumarate + AMP (R01083, EC 4.3.2.2). Catalysed by adenylosuccinate lyase: purB (PSR63_03390).
(3) AMP => ADP. ATP + AMP <=> 2 ADP (R00127, EC 2.7.4.3). Catalysed by adenylate kinase: PSR63_14185, PSR63_14405.
(4) ADP => ATP. ATP + NDP <=> ADP + Nucleoside triphosphate (R00331, EC 2.7.4.6). Catalysed by nucleoside-diphosphate kinase: ndk.

[Reaction sequence 8 (genes listed for only part of it)]
(1) L-Glutamate => L-Glutamyl-tRNA(Glu). tRNA(Glu) + L-Glutamate + ATP <=> L-Glutamyl-tRNA(Glu) + Diphosphate + AMP (R05578, EC 6.1.1.17). Catalysed by glutamyl-tRNA synthetase: gltX (PSR63_04245).
(2) L-Glutamyl-tRNA(Glu) => (S)-4-Amino-5-oxopentanoate. Reaction R04109 (hemA), as in step 1 of reaction sequence 1.
(3) (S)-4-Amino-5-oxopentanoate => 5-Aminolevulinate. Reaction R02272 (PSR63_21160, hemL), as in step 2 of reaction sequence 1.
(4) 5-Aminolevulinate => Porphobilinogen. Reaction R00036 (hemB), as in step 3 of reaction sequence 1.
(5) Porphobilinogen => Hydroxymethylbilane. Reaction R00084 (hemC), as in step 4 of reaction sequence 1.
(6) Hydroxymethylbilane => Uroporphyrinogen III. Reaction R03165 (cobA), as in step 5 of reaction sequence 1.
(7) Uroporphyrinogen III => Coproporphyrinogen III. Reaction R03197 (hemE), as in step 6 of reaction sequence 1.
(8) Coproporphyrinogen III => Protoporphyrinogen IX. Reaction R03220 or R06895. No gene is listed for this step.
(9) Protoporphyrinogen IX => Protoporphyrin. Protoporphyrinogen IX + 3 Oxygen <=> Protoporphyrin + 3 Hydrogen peroxide (R03222, EC 1.3.3.4). Catalysed by protoporphyrinogen/coproporphyrinogen III oxidase: hemG.
(10) Protoporphyrin => Heme. Protoporphyrin + Fe2+ <=> Heme + 2 H+ (R00310, EC 4.98.1.1). Catalysed by protoporphyrin/coproporphyrin ferrochelatase: PSR63_14990.

[Reaction sequence 9 (genes listed for only part of it)]
(1) GTP => 2,5-Diamino-6-(5-phospho-D-ribosylamino)pyrimidin-4(3H)-one. GTP + 4 H2O <=> Formate + 2,5-Diamino-6-(5-phospho-D-ribosylamino)pyrimidin-4(3H)-one + 2 Orthophosphate (R00425, EC 3.5.4.25). Catalysed by 3,4-dihydroxy 2-butanone 4-phosphate synthase / GTP cyclohydrolase II: ribA (PSR63_19635).
(2) 2,5-Diamino-6-(5-phospho-D-ribosylamino)pyrimidin-4(3H)-one => 5-Amino-6-(5'-phosphoribosylamino)uracil. 2,5-Diamino-6-(5-phospho-D-ribosylamino)pyrimidin-4(3H)-one + H2O <=> 5-Amino-6-(5'-phosphoribosylamino)uracil + Ammonia (R03459, EC 3.5.4.26). Catalysed by diaminohydroxyphosphoribosylaminopyrimidine deaminase / 5-amino-6-(5-phosphoribosylamino)uracil reductase: ribD (PSR63_13395).
(3) 5-Amino-6-(5'-phosphoribosylamino)uracil => 5-Amino-6-(5'-phospho-D-ribitylamino)uracil. 5-Amino-6-(5'-phospho-D-ribitylamino)uracil + NADP+ <=> 5-Amino-6-(5'-phosphoribosylamino)uracil + NADPH + H+ (R03458, EC 1.1.1.193). Catalysed by diaminohydroxyphosphoribosylaminopyrimidine deaminase / 5-amino-6-(5-phosphoribosylamino)uracil reductase: ribD.
(4) 5-Amino-6-(5'-phospho-D-ribitylamino)uracil => 5-Amino-6-(1-D-ribitylamino)uracil. Reaction R07280. No gene is listed for this step.
(5) New starting compound: D-Ribulose 5-phosphate => L-3,4-Dihydroxybutan-2-one 4-phosphate. D-Ribulose 5-phosphate <=> L-3,4-Dihydroxybutan-2-one 4-phosphate + Formate (R07281, EC 4.1.99.12). Catalysed by 3,4-dihydroxy 2-butanone 4-phosphate synthase / GTP cyclohydrolase II: ribA.
(6) 5-Amino-6-(1-D-ribitylamino)uracil + L-3,4-Dihydroxybutan-2-one 4-phosphate => 6,7-Dimethyl-8-(D-ribityl)lumazine. 5-Amino-6-(1-D-ribitylamino)uracil + L-3,4-Dihydroxybutan-2-one 4-phosphate <=> 6,7-Dimethyl-8-(D-ribityl)lumazine + 2 H2O + Orthophosphate (R04457, EC 2.5.1.78). Catalysed by 6,7-dimethyl-8-ribityllumazine synthase: ribH (PSR63_04060).
(7) 6,7-Dimethyl-8-(D-ribityl)lumazine => Riboflavin. 2 6,7-Dimethyl-8-(D-ribityl)lumazine <=> Riboflavin + 5-Amino-6-(1-D-ribitylamino)uracil (R00066, EC 2.5.1.9). Catalysed by riboflavin synthase: PSR63_01570.
(8) Riboflavin => FMN. ATP + Riboflavin <=> ADP + FMN (R00549, EC 2.7.1.26). Catalysed by riboflavin kinase / FMN adenylyltransferase: PSR63_02500.
(9) FMN => FAD. ATP + FMN <=> Diphosphate + FAD (R00161, EC 2.7.7.2). Catalysed by riboflavin kinase / FMN adenylyltransferase: PSR63_02500.

[Reaction sequence 10 (genes listed for only part of it)]
(1) Malonyl-[acyl-carrier protein] => Malonyl-[acp] methyl ester. Reaction R09543. No gene is listed for this step.
(2) Malonyl-[acp] methyl ester => 3-Ketoglutaryl-[acp] methyl ester. Malonyl-[acp] methyl ester + Malonyl-[acyl-carrier protein] <=> 3-Ketoglutaryl-[acp] methyl ester + CO2 + Acyl-carrier protein (R10115, EC 2.3.1.179). Catalysed by 3-oxoacyl-[acyl-carrier-protein] synthase II: fabF (PSR63_02735), PSR63_02750, PSR63_09975, PSR63_12065, PSR63_17780, PSR63_21955.
(3) 3-Ketoglutaryl-[acp] methyl ester => 3-Hydroxyglutaryl-[acp] methyl ester. 3-Ketoglutaryl-[acp] methyl ester + NADPH + H+ <=> 3-Hydroxyglutaryl-[acp] methyl ester + NADP+ (R10116, EC 1.1.1.100). Catalysed by 3-oxoacyl-[acyl-carrier protein] reductase: fabG (PSR63_02725), PSR63_08295, PSR63_15225, PSR63_26510, PSR63_27735.
(4) 3-Hydroxyglutaryl-[acp] methyl ester => Enoylglutaryl-[acp] methyl ester. 3-Hydroxyglutaryl-[acp] methyl ester <=> Enoylglutaryl-[acp] methyl ester + H2O (R10117, EC 4.2.1.59). Catalysed by 3-hydroxyacyl-[acyl-carrier-protein] dehydratase: PSR63_06250, PSR63_09980, PSR63_09990, fabZ (PSR63_21975).
(5) Enoylglutaryl-[acp] methyl ester => Glutaryl-[acp] methyl ester. Enoylglutaryl-[acp] methyl ester + NADPH + H+ <=> Glutaryl-[acp] methyl ester + NADP+ (R10118, EC 1.3.1.10). Catalysed by enoyl-[acyl-carrier protein] reductase I: PSR63_00335, PSR63_21980.
(6) Glutaryl-[acp] methyl ester => 3-Ketopimeloyl-[acp] methyl ester. Glutaryl-[acp] methyl ester + Malonyl-[acyl-carrier protein] <=> 3-Ketopimeloyl-[acp] methyl ester + CO2 + Acyl-carrier protein (R10119, EC 2.3.1.179). Catalysed by 3-oxoacyl-[acyl-carrier-protein] synthase II: fabF, PSR63_02750, PSR63_09975, PSR63_12065, PSR63_17780, PSR63_21955.
(7) 3-Ketopimeloyl-[acp] methyl ester => 3-Hydroxypimeloyl-[acp] methyl ester. 3-Ketopimeloyl-[acp] methyl ester + NADPH + H+ <=> 3-Hydroxypimeloyl-[acp] methyl ester + NADP+ (R10120, EC 1.1.1.100). Catalysed by 3-oxoacyl-[acyl-carrier protein] reductase: fabG, PSR63_08295, PSR63_15225, PSR63_26510, PSR63_27735.
(8) 3-Hydroxypimeloyl-[acp] methyl ester => Enoylpimeloyl-[acp] methyl ester. 3-Hydroxypimeloyl-[acp] methyl ester <=> Enoylpimeloyl-[acp] methyl ester + H2O (R10121, EC 4.2.1.59). Catalysed by 3-hydroxyacyl-[acyl-carrier-protein] dehydratase: PSR63_06250, PSR63_09980, PSR63_09990, fabZ.
(9) Enoylpimeloyl-[acp] methyl ester => Pimeloyl-[acyl-carrier protein] methyl ester. Enoylpimeloyl-[acp] methyl ester + NADPH + H+ <=> Pimeloyl-[acyl-carrier protein] methyl ester + NADP+ (R10122, EC 1.3.1.10). Catalysed by enoyl-[acyl-carrier protein] reductase I: PSR63_00335, PSR63_21980.
(10) Pimeloyl-[acyl-carrier protein] methyl ester => Pimeloyl-[acyl-carrier protein]. Reaction R09725. No gene is listed for this step.

[Reaction sequence 11]
(1) L-Glutamine => Carbamoyl phosphate. 2 ATP + L-Glutamine + HCO3- + H2O <=> 2 ADP + Orthophosphate + L-Glutamate + Carbamoyl phosphate (R00575, EC 6.3.5.5). Catalysed by carbamoyl-phosphate synthase large subunit: carB (PSR63_12845); carbamoyl-phosphate synthase small subunit: carA (PSR63_16630).
(2) Carbamoyl phosphate => N-Carbamoyl-L-aspartate. Carbamoyl phosphate + L-Aspartate <=> Orthophosphate + N-Carbamoyl-L-aspartate (R01397, EC 2.1.3.2). Catalysed by aspartate carbamoyltransferase catalytic subunit: PSR63_04950.
(3) N-Carbamoyl-L-aspartate => (S)-Dihydroorotate. (S)-Dihydroorotate + H2O <=> N-Carbamoyl-L-aspartate (R01993, EC 3.5.2.3). Catalysed by dihydroorotase: PSR63_04945, PSR63_17400.
(4) (S)-Dihydroorotate => Orotate. (S)-Dihydroorotate + Fumarate <=> Orotate + Succinate (R01867, EC 1.3.98.1). Catalysed by dihydroorotate dehydrogenase (fumarate): PSR63_24940. Alternatively: (S)-Dihydroorotate + NAD+ <=> Orotate + H+ + NADH (R01869, EC 1.3.1.14). Catalysed by dihydroorotate dehydrogenase electron transfer subunit: PSR63_02205; dihydroorotate dehydrogenase (NAD+) catalytic subunit: PSR63_21025.
(5) Orotate + 5-Phospho-alpha-D-ribose 1-diphosphate => Orotidine 5'-phosphate. Orotidine 5'-phosphate + Diphosphate <=> Orotate + 5-Phospho-alpha-D-ribose 1-diphosphate (R01870, EC 2.4.2.10). Catalysed by orotate phosphoribosyltransferase: pyrE (PSR63_09805).
(6) Orotidine 5'-phosphate => UMP. Orotidine 5'-phosphate <=> UMP + CO2 (R00965, EC 4.1.1.23). Catalysed by orotidine-5'-phosphate decarboxylase: pyrF (PSR63_27175).

[Reaction sequence 12 (genes listed for only part of it)]
(1) Chorismate => 3-[(1-Carboxyvinyl)oxy]benzoate. Chorismate <=> 3-[(1-Carboxyvinyl)oxy]benzoate + H2O (R10666, EC 4.2.1.151). Catalysed by chorismate dehydratase: PSR63_21790.
(2) 3-[(1-Carboxyvinyl)oxy]benzoate => 6-Amino-6-deoxyfutalosine. S-Adenosyl-L-methionine + 3-[(1-Carboxyvinyl)oxy]benzoate + H2O <=> 6-Amino-6-deoxyfutalosine + L-Methionine + HCO3- (R10667, EC 2.5.1.120). Catalysed by aminodeoxyfutalosine synthase: mqnE (PSR63_03845).
(3) 6-Amino-6-deoxyfutalosine => Futalosine. 6-Amino-6-deoxyfutalosine + H2O <=> Futalosine + Ammonia (R10695, EC 3.5.4.40). Catalysed by aminodeoxyfutalosine deaminase: PSR63_19985.
(4) Futalosine => Dehypoxanthine futalosine. Reaction R08587. No gene is listed for this step.
(5) Dehypoxanthine futalosine => Cyclic dehypoxanthine futalosine. Dehypoxanthine futalosine + S-Adenosyl-L-methionine <=> Cyclic dehypoxanthine futalosine + 5'-Deoxyadenosine + L-Methionine (R08588, EC 1.21.98.1). Catalysed by cyclic dehypoxanthinyl futalosine synthase: mqnC (PSR63_21785).
(6) Cyclic dehypoxanthine futalosine => 1,4-Dihydroxy-6-naphthoate. Cyclic dehypoxanthine futalosine <=> 1,4-Dihydroxy-6-naphthoate + Glycerone (R08589, EC 4.1.99.29). Catalysed by 5,8-dihydroxy-2-naphthoate synthase: PSR63_15080.

[Reaction sequence 13 (genes listed for only part of it)]
(1) L-Valine <=> 3-Methyl-2-oxobutanoic acid. L-Valine + 2-Oxoglutarate <=> 3-Methyl-2-oxobutanoic acid + L-Glutamate (R01214, EC 2.6.1.42). Catalysed by branched-chain amino acid aminotransferase: ilvE (PSR63_14400), PSR63_19490.
(2) 3-Methyl-2-oxobutanoic acid => 2-Dehydropantoate. 5,10-Methylenetetrahydrofolate + 3-Methyl-2-oxobutanoic acid + H2O <=> Tetrahydrofolate + 2-Dehydropantoate (R01226, EC 2.1.2.11). Catalysed by 3-methyl-2-oxobutanoate hydroxymethyltransferase: panB (PSR63_13755).
(3) 2-Dehydropantoate => (R)-Pantoate. Reaction R02472. No gene is listed for this step.
(4) New starting compound: L-Aspartate => beta-Alanine. L-Aspartate <=> beta-Alanine + CO2 (R00489, EC 4.1.1.11). Catalysed by aspartate 1-decarboxylase: PSR63_12310.
(5) (R)-Pantoate + beta-Alanine => Pantothenate. ATP + (R)-Pantoate + beta-Alanine <=> AMP + Diphosphate + Pantothenate (R02473, EC 6.3.2.1). Catalysed by pantoate--beta-alanine ligase: panC (PSR63_13425).

[Reaction sequence 14 (genes listed for only part of it)]
(1) D-Erythrose 4-phosphate <=> 4-Phospho-D-erythronate. Reaction R01825. No gene is listed for this step.
(2) 4-Phospho-D-erythronate <=> 2-Oxo-3-hydroxy-4-phosphobutanoate. Reaction R04210. No gene is listed for this step.
(3) 2-Oxo-3-hydroxy-4-phosphobutanoate <=> O-Phospho-4-hydroxy-L-threonine. O-Phospho-4-hydroxy-L-threonine + 2-Oxoglutarate <=> 2-Oxo-3-hydroxy-4-phosphobutanoate + L-Glutamate (R05085, EC 2.6.1.52). Catalysed by phosphoserine aminotransferase: serC (PSR63_05485).
(4) O-Phospho-4-hydroxy-L-threonine => 2-Amino-3-oxo-4-phosphonooxybutyrate. O-Phospho-4-hydroxy-L-threonine + NAD+ <=> 2-Amino-3-oxo-4-phosphonooxybutyrate + NADH + H+ (R05681, EC 1.1.1.262). Catalysed by 4-hydroxythreonine-4-phosphate dehydrogenase: pdxA (PSR63_09785).
(5) 2-Amino-3-oxo-4-phosphonooxybutyrate => 3-Amino-2-oxopropyl phosphate. 2-Amino-3-oxo-4-phosphonooxybutyrate <=> 3-Amino-2-oxopropyl phosphate + CO2 (R07406, EC 1.1.1.262). Catalysed by 4-hydroxythreonine-4-phosphate dehydrogenase: pdxA.
(6) 3-Amino-2-oxopropyl phosphate => Pyridoxine phosphate. 3-Amino-2-oxopropyl phosphate + 1-Deoxy-D-xylulose 5-phosphate <=> Pyridoxine phosphate + Orthophosphate + 2 H2O (R05838, EC 2.6.99.2). Catalysed by pyridoxine 5-phosphate synthase: PSR63_26480.
(7) Pyridoxine phosphate => Pyridoxal phosphate. Reaction R00278. No gene is listed for this step.

[Reaction sequence 15 (genes listed for only part of it)]
(1) Tetrahydrofolate => 5,10-Methylenetetrahydrofolate. 5,10-Methylenetetrahydrofolate + Glycine + H2O <=> Tetrahydrofolate + L-Serine (R00945, EC 2.1.2.1). Catalysed by glycine hydroxymethyltransferase: PSR63_00360.
(2) 5,10-Methylenetetrahydrofolate <=> 5,10-Methenyltetrahydrofolate. 5,10-Methylenetetrahydrofolate + NADP+ <=> 5,10-Methenyltetrahydrofolate + NADPH (R01220, EC 1.5.1.5). Catalysed by methylenetetrahydrofolate/methylenetetrahydromethanopterin dehydrogenase (NADP+): PSR63_16255; methylenetetrahydrofolate dehydrogenase (NADP+) / methenyltetrahydrofolate cyclohydrolase: folD (PSR63_02170).
(3) 5,10-Methenyltetrahydrofolate <=> 10-Formyltetrahydrofolate. 5,10-Methenyltetrahydrofolate + H2O <=> 10-Formyltetrahydrofolate + H+ (R01655, EC 3.5.4.9). Catalysed by methylenetetrahydrofolate dehydrogenase (NADP+) / methenyltetrahydrofolate cyclohydrolase: folD.
(4) 10-Formyltetrahydrofolate => Tetrahydrofolate. Reaction R00943. No gene is listed for this step.

[Reaction sequence 16 (genes listed for only part of it)]
(1) D-Glyceraldehyde 3-phosphate => (5-Formylfuran-3-yl)methyl phosphate. (5-Formylfuran-3-yl)methyl phosphate + Orthophosphate + 2 H2O <=> 2 D-Glyceraldehyde 3-phosphate (R10935, EC 4.2.3.153). Catalysed by (5-formylfuran-3-yl)methyl phosphate synthase: PSR63_00505.
(2) (5-Formylfuran-3-yl)methyl phosphate => [5-(Aminomethyl)furan-3-yl]methyl phosphate. Reaction R11038. No gene is listed for this step.
(3) [5-(Aminomethyl)furan-3-yl]methyl phosphate => [5-(Aminomethyl)furan-3-yl]methyl diphosphate. Reaction R11039. No gene is listed for this step.
(4) New starting compound: L-Tyrosine => Tyramine. Reaction R00736. No gene is listed for this step.
(5) Tyramine => gamma-Glutamyltyramine. ATP + Tyramine + L-Glutamate <=> ADP + Orthophosphate + gamma-Glutamyltyramine (R10902, EC 6.3.4.24). Catalysed by tyramine---L-glutamate ligase: PSR63_00215.
(6) [5-(Aminomethyl)furan-3-yl]methyl diphosphate + gamma-Glutamyltyramine => (4-{4-[2-(gamma-L-Glutamylamino)ethyl]phenoxymethyl}furan-2-yl)methanamine. [5-(Aminomethyl)furan-3-yl]methyl diphosphate + gamma-Glutamyltyramine <=> (4-{4-[2-(gamma-L-Glutamylamino)ethyl]phenoxymethyl}furan-2-yl)methanamine + Diphosphate (R11040, EC 2.5.1.131). Catalysed by (4-(4-[2-(gamma-L-glutamylamino)ethyl]phenoxymethyl)furan-2-yl)methanamine synthase: PSR63_00210.

[Reaction sequence 17 (genes listed for only part of it)]
(1) Octanoyl-[acp] => [Lipoyl-carrier protein E2]-N6-octanoyl-L-lysine. Octanoyl-[acp] + Lipoyl-carrier protein E2 <=> [Lipoyl-carrier protein E2]-N6-octanoyl-L-lysine + Acyl-carrier protein (R12427, EC 2.3.1.181). Catalysed by lipoyl(octanoyl) transferase: PSR63_16385.
(2) [Lipoyl-carrier protein E2]-N6-octanoyl-L-lysine => Enzyme N6-(dihydrolipoyl)lysine. Reaction R12423. No gene is listed for this step.
(3) From the substrate of step 1: Octanoyl-[acp] => [Glycine cleavage system H]-N6-octanoyl-L-lysine. Octanoyl-[acp] + Glycine cleavage system H <=> [Glycine cleavage system H]-N6-octanoyl-L-lysine + Acyl-carrier protein (R12428, EC 2.3.1.181). Catalysed by lipoyl(octanoyl) transferase: PSR63_16385; lipoyl(octanoyl) transferase: PSR63_05445.
(4) [Glycine cleavage system H]-N6-octanoyl-L-lysine => Dihydrolipoylprotein. Reaction R12424. No gene is listed for this step.

[Further reactions]
* Uroporphyrinogen III => Precorrin 2. 2 S-Adenosyl-L-methionine + Uroporphyrinogen III <=> 2 S-Adenosyl-L-homocysteine + Precorrin 2 (R03194, EC 2.1.1.107). Catalysed by uroporphyrinogen III methyltransferase / synthase: cobA.
* Cobalt-dihydro-precorrin 6 => Cobalt-precorrin 7. Cobalt-dihydro-precorrin 6 + S-Adenosyl-L-methionine <=> Cobalt-precorrin 7 + S-Adenosyl-L-homocysteine + CO2 (R07774, EC 2.1.1.196). Catalysed by precorrin-6B C5,15-methyltransferase / cobalt-precorrin-6B C5,C15-methyltransferase: cbiE (PSR63_21910).
* Cobalt-precorrin 7 => Cobalt-precorrin 8. Cobalt-precorrin 7 + S-Adenosyl-L-methionine <=> Cobalt-precorrin 8 + S-Adenosyl-L-homocysteine (R07775, EC 2.1.1.289). Catalysed by precorrin-6B C5,15-methyltransferase / cobalt-precorrin-6B C5,C15-methyltransferase: cbiE.
* Precorrin 6Y => Precorrin 8X. 2 S-Adenosyl-L-methionine + Precorrin 6Y <=> 2 S-Adenosyl-L-homocysteine + Precorrin 8X + CO2 (R05149, EC 2.1.1.132). Catalysed by precorrin-6B C5,15-methyltransferase / cobalt-precorrin-6B C5,C15-methyltransferase: cbiE.
* 1-Deoxy-D-xylulose 5-phosphate + Iminoglycine + Thiocarboxy-[sulfur-carrier protein] => 2-[(2R,5Z)-2-Carboxy-4-methylthiazol-5(2H)-ylidene]ethyl phosphate. 1-Deoxy-D-xylulose 5-phosphate + Iminoglycine + Thiocarboxy-[sulfur-carrier protein] <=> 2-[(2R,5Z)-2-Carboxy-4-methylthiazol-5(2H)-ylidene]ethyl phosphate + Sulfur-carrier protein + 2 H2O (R10247, EC 2.8.1.10). Catalysed by thiazole synthase: PSR63_11725.
* 4-Amino-5-hydroxymethyl-2-methylpyrimidine diphosphate + 2-(2-Carboxy-4-methylthiazol-5-yl)ethyl phosphate => Thiamin monophosphate. 4-Amino-5-hydroxymethyl-2-methylpyrimidine diphosphate + 2-(2-Carboxy-4-methylthiazol-5-yl)ethyl phosphate <=> Thiamin monophosphate + Diphosphate + CO2 (R10712, EC 2.5.1.3). Catalysed by thiamine-phosphate pyrophosphorylase: PSR63_06390.
* Thiamin monophosphate => Thiamin diphosphate. ATP + Thiamin monophosphate <=> ADP + Thiamin diphosphate (R00617, EC 2.7.4.16). Catalysed by thiamine-monophosphate kinase: PSR63_27760.
* Demethylmenaquinol => Menaquinol. Demethylmenaquinol + S-Adenosyl-L-methionine <=> Menaquinol + S-Adenosyl-L-homocysteine (R09736, EC 2.1.1.163). Catalysed by demethylmenaquinone methyltransferase / 2-methoxy-6-polyprenyl-1,4-benzoquinol methylase: ubiE (PSR63_03830).
* 4-Hydroxybenzoate + all-trans-Polyprenyl diphosphate => 4-Hydroxy-3-polyprenylbenzoate. all-trans-Polyprenyl diphosphate + 4-Hydroxybenzoate <=> 4-Hydroxy-3-polyprenylbenzoate + Diphosphate (R05000, EC 2.5.1.39). Catalysed by 4-hydroxybenzoate polyprenyltransferase: ubiA (PSR63_03840).
* 4-Hydroxy-3-polyprenylbenzoate => 2-Polyprenylphenol. 2-Polyprenylphenol + CO2 <=> 4-Hydroxy-3-polyprenylbenzoate (R04985, EC 4.1.1.98). Catalysed by 4-hydroxy-3-polyprenylbenzoate decarboxylase: PSR63_18200; flavin prenyltransferase: PSR63_03835.
* 2-Methoxy-6-all-trans-polyprenyl-1,4-benzoquinol => 5-Methoxy-2-methyl-3-(all-trans-polyprenyl)benzene-1,4-diol. S-Adenosyl-L-methionine + 2-Methoxy-6-all-trans-polyprenyl-1,4-benzoquinol <=> S-Adenosyl-L-homocysteine + 5-Methoxy-2-methyl-3-(all-trans-polyprenyl)benzene-1,4-diol (R09737, EC 2.1.1.201). Catalysed by demethylmenaquinone methyltransferase / 2-methoxy-6-polyprenyl-1,4-benzoquinol methylase: ubiE.
* Cob(II)yrinate a,c diamide => Adenosyl cobyrinate a,c diamide. 2 ATP + 2 Cob(II)yrinate a,c diamide + [Reduced NADPH---hemoprotein reductase] <=> 2 Triphosphate + 2 Adenosyl cobyrinate a,c diamide + [Oxidized NADPH---hemoprotein reductase] (R12184, EC 2.5.1.17). Catalysed by cob(I)alamin adenosyltransferase: PSR63_00670.
* Glycine => Iminoglycine. Glycine + Oxygen <=> Iminoglycine + Hydrogen peroxide (R07463, EC 1.4.3.19). Catalysed by glycine oxidase: thiO (PSR63_05800).
* D-Fructose 6-phosphate => D-Mannose 6-phosphate. D-Mannose 6-phosphate <=> D-Fructose 6-phosphate (R00772, EC 5.3.1.8). Catalysed by mannose-6-phosphate isomerase: PSR63_02190.
* 6-(Hydroxymethyl)-7,8-dihydropterin => Dihydropteroate. 6-(Hydroxymethyl)-7,8-dihydropterin + 4-Aminobenzoate <=> Dihydropteroate + H2O (R03066, EC 2.5.1.15). Catalysed by dihydropteroate synthase: folP (PSR63_18110).
* 6-Hydroxymethyl-7,8-dihydropterin diphosphate => Dihydropteroate. 6-Hydroxymethyl-7,8-dihydropterin diphosphate + 4-Aminobenzoate <=> Diphosphate + Dihydropteroate (R03067, EC 2.5.1.15). Catalysed by dihydropteroate synthase: folP.
* Dihydropteroate => Dihydrofolate. ATP + Dihydropteroate + L-Glutamate <=> ADP + Orthophosphate + Dihydrofolate (R02237, EC 6.3.2.12, 6.3.2.17). Catalysed by dihydrofolate synthase / folylpolyglutamate synthase: PSR63_17105.
* Dihydrofolate <=> Tetrahydrofolate. Tetrahydrofolate + NAD+ <=> Dihydrofolate + NADH + H+ (R00936, EC 1.5.1.3). Catalysed by dihydrofolate reductase: PSR63_11625, PSR63_16705.
* Dihydrofolate <=> Tetrahydrofolate. Tetrahydrofolate + NADP+ <=> Dihydrofolate + NADPH + H+ (R00939, EC 1.5.1.3). Catalysed by dihydrofolate reductase: PSR63_11625, PSR63_16705.
* UDP-glucose => UDP-glucuronate. UDP-glucose + H2O + 2 NAD+ <=> UDP-glucuronate + 2 NADH + 2 H+ (R00286, EC 1.1.1.22). Catalysed by UDPglucose 6-dehydrogenase: PSR63_04300.
* L-Gulonate => L-Gulono-1,4-lactone. L-Gulono-1,4-lactone + H2O <=> L-Gulonate (R02933, EC 3.1.1.17). Catalysed by gluconolactonase: PSR63_17010, PSR63_20240.
* (2R)-O-Phospho-3-sulfolactate => (2R)-3-Sulfolactate. (2R)-O-Phospho-3-sulfolactate + H2O <=> (2R)-3-Sulfolactate + Orthophosphate (R05789, EC 3.1.3.71). Catalysed by 2-phosphosulfolactate phosphatase: PSR63_04515.
* 3-Aminopropanal => beta-Alanine. 3-Aminopropanal + NAD+ + H2O <=> beta-Alanine + NADH + H+ (R00904, EC 1.2.1.3). Catalysed by aldehyde dehydrogenase (NAD+): PSR63_21435, PSR63_24100.
* 8-Amino-7-(carboxyamino)nonanoate => Dethiobiotin. 8-Amino-7-(carboxyamino)nonanoate + ATP <=> Dethiobiotin + ADP + Orthophosphate (R12934, EC 6.3.3.3). Catalysed by dethiobiotin synthetase: bioD.
* 7,8-Dihydroneopterin 3'-triphosphate => 7,8-Dihydroneopterin. 7,8-Dihydroneopterin 3'-triphosphate + 3 H2O <=> 7,8-Dihydroneopterin + 3 Orthophosphate (R04620, EC 3.1.3.1). Catalysed by alkaline phosphatase D: family.
* Chorismate => 4-Amino-4-deoxychorismate. Chorismate + L-Glutamine <=> 4-Amino-4-deoxychorismate + L-Glutamate (R01716, EC 2.6.1.85). Catalysed by para-aminobenzoate synthetase component I: PSR63_26500.
* Heme => Heme O. Heme + H2O + trans,trans-Farnesyl diphosphate <=> Heme O + Diphosphate (R07411, EC 2.5.1.141). Catalysed by heme o synthase: cyoE (PSR63_04895).
* Heme O => Heme A. Heme O + H2O + 2 Acceptor <=> Heme A + 2 Reduced acceptor (R07412, EC 1.17.99.9). Catalysed by heme a synthase: PSR63_04900.
* GTP => 7,8-Dihydroneopterin 3'-triphosphate. GTP + H2O <=> 7,8-Dihydroneopterin 3'-triphosphate + Formate (R00424, EC 3.5.4.16). Catalysed by GTP cyclohydrolase IB: folE2 (PSR63_08340).
* 7,8-Dihydroneopterin 3'-triphosphate => 6-Pyruvoyltetrahydropterin. 7,8-Dihydroneopterin 3'-triphosphate <=> 6-Pyruvoyltetrahydropterin + Triphosphate (R04286, EC 4.2.3.12). Catalysed by 6-pyruvoyltetrahydropterin/6-carboxytetrahydropterin synthase: PSR63_06880, PSR63_25815, PSR63_27710.
* 4-Methyl-5-(2-phosphooxyethyl)thiazole + 4-Amino-5-hydroxymethyl-2-methylpyrimidine diphosphate => Thiamin monophosphate. 4-Amino-5-hydroxymethyl-2-methylpyrimidine diphosphate + 4-Methyl-5-(2-phosphooxyethyl)thiazole <=> Diphosphate + Thiamin monophosphate (R03223, EC 2.5.1.3). Catalysed by thiamine-phosphate pyrophosphorylase: PSR63_06390.
* NAD+ => NADP+. ATP + NAD+ <=> ADP + NADP+ (R00104, EC 2.7.1.23). Catalysed by NAD+ kinase: PSR63_01845.
* Dihydrofolate <=> Folate. Dihydrofolate + NAD+ <=> Folate + NADH + H+ (R02235, EC 1.5.1.3). Catalysed by dihydrofolate reductase: PSR63_11625, PSR63_16705.
* Folate => Tetrahydrofolate. Tetrahydrofolate + 2 NAD+ <=> Folate + 2 NADH + 2 H+ (R00937, EC 1.5.1.3). Catalysed by dihydrofolate reductase: PSR63_11625, PSR63_16705.
* Tetrahydrofolate <=> THF-L-glutamate. ATP + Tetrahydrofolate + L-Glutamate <=> ADP + Orthophosphate + THF-L-glutamate (R00942, EC 6.3.2.17). Catalysed by dihydrofolate synthase / folylpolyglutamate synthase: PSR63_17105.
* Folate => Tetrahydrofolate. Tetrahydrofolate + 2 NADP+ <=> Folate + 2 NADPH + 2 H+ (R00940, EC 1.5.1.3). Catalysed by dihydrofolate reductase: PSR63_11625, PSR63_16705.
* Dihydrofolate <=> Folate. Dihydrofolate + NADP+ <=> Folate + NADPH + H+ (R02236, EC 1.5.1.3). Catalysed by dihydrofolate reductase: PSR63_11625, PSR63_16705.
* UDP-glucuronate <=> UDP-D-galacturonate (R01385, EC 5.1.3.6). Catalysed by UDP-glucuronate 4-epimerase: PSR63_17170.
* Enzyme N6-(dihydrolipoyl)lysine <=> Enzyme N6-(lipoyl)lysine. Enzyme N6-(dihydrolipoyl)lysine + NAD+ <=> Enzyme N6-(lipoyl)lysine + NADH + H+ (R07618, EC 1.8.1.4). Catalysed by dihydrolipoyl dehydrogenase: lpdA (PSR63_23300).
* L-Methionine => S-Adenosyl-L-methionine. Orthophosphate + Diphosphate + S-Adenosyl-L-methionine <=> ATP + L-Methionine + H2O (R00177, EC 2.5.1.6). Catalysed by S-adenosylmethionine synthetase: metK (PSR63_05260).
* Nicotinamide => Nicotinate. Nicotinamide + H2O <=> Nicotinate + Ammonia (R01268, EC 3.5.1.19). Catalysed by nicotinamidase/pyrazinamidase: pncA (PSR63_25945).
* Nicotinate => Nicotinate D-ribonucleotide. Nicotinate D-ribonucleotide + Diphosphate + ADP + Orthophosphate <=> Nicotinate + 5-Phospho-alpha-D-ribose 1-diphosphate + ATP + H2O + H+ (R01724, EC 6.3.4.21). Catalysed by nicotinate phosphoribosyltransferase: PSR63_25955.
* Cob(I)alamin => Cobamide coenzyme. ATP + Cob(I)alamin <=> Triphosphate + Cobamide coenzyme (R01492, EC 2.5.1.17). Catalysed by cob(I)alamin adenosyltransferase: PSR63_00670.
* Biopterin => Tetrahydrobiopterin. Tetrahydrobiopterin + 2 NADP+ <=> Biopterin + 2 NADPH + 2 H+ (R01812, EC 1.5.1.33). Catalysed by pteridine reductase: PSR63_20825.
* 5,6,7,8-Tetrahydromethanopterin => Tetrahydrosarcinapterin. ATP + 5,6,7,8-Tetrahydromethanopterin + L-Glutamate <=> ADP + Orthophosphate + Tetrahydrosarcinapterin (R09594, EC 6.3.2.33). Catalysed by tetrahydromethanopterin:alpha-L-glutamate ligase: PSR63_21935.
* L-Cysteine => [Enzyme]-S-sulfanylcysteine. [Enzyme]-cysteine + L-Cysteine <=> [Enzyme]-S-sulfanylcysteine + L-Alanine (R07460, EC 2.8.1.7). Catalysed by cysteine desulfurase: PSR63_11050, PSR63_17905, PSR63_21895.
* Octanoic acid => [Lipoyl-carrier protein E2]-N6-octanoyl-L-lysine. ATP + Octanoic acid + Lipoyl-carrier protein E2 <=> [Lipoyl-carrier protein E2]-N6-octanoyl-L-lysine + AMP + Diphosphate (R12429, EC 6.3.1.20). Catalysed by lipoate---protein ligase: PSR63_10925.
* Biopterin => 7,8-Dihydrobiopterin. 7,8-Dihydrobiopterin + NADP+ <=> Biopterin + NADPH + H+ (R12644, EC 1.5.1.33). Catalysed by pteridine reductase: PSR63_20825.
* 7,8-Dihydrobiopterin => Tetrahydrobiopterin. Tetrahydrobiopterin + NADP+ <=> 7,8-Dihydrobiopterin + NADPH + H+ (R11765, EC 1.5.1.3, 1.5.1.33). Catalysed by dihydrofolate reductase: PSR63_11625, PSR63_16705; pteridine reductase: PSR63_20825.
* THF-polyglutamate <=> THF-polyglutamate. ATP + THF-polyglutamate(n) + L-Glutamate <=> ADP + Orthophosphate + THF-polyglutamate(n+1) (R04241, EC 6.3.2.17). Catalysed by dihydrofolate synthase / folylpolyglutamate synthase: PSR63_17105.

[Other genes on the map]
* folK (PSR63_14605): 2-amino-4-hydroxy-6-hydroxymethyldihydropteridine diphosphokinase [K00950; EC 2.7.6.3]

This pathway is Biosynthesis of cofactors - Bremerella sp. P1.
KEGG pathway brem01240
Class: Pathway map

[Modules complete in this genome]
* Adenine ribonucleotide biosynthesis, IMP => ADP,ATP (M00049)
* Pyrimidine ribonucleotide biosynthesis, UMP => UDP/UTP,CDP/CTP (M00052)
* NAD biosynthesis, aspartate => quinolinate => NAD (M00115)
* Coenzyme A biosynthesis, pantothenate => CoA (M00120)
* Biotin biosynthesis, pimeloyl-ACP/CoA => biotin (M00123)
* Molybdenum cofactor biosynthesis, GTP => molybdenum cofactor (M00880)
* Heme biosynthesis, bacteria, glutamyl-tRNA => coproporphyrin III => heme (M00926)
